Retinol metabolism in Yersinia pestis (strain Pestoides F)
Subsystem of Path2Models BMID000000141510, a genome-scale metabolic model of Yersinia pestis (strain Pestoides F). It holds 2 reactions and 1 gene.
The model assigns no subsystems; reactions are grouped by the KEGG pathway of their KEGG reaction, so a group may be only a fragment of its pathway. Arrows are two-way because the pipeline did not curate directions.

1. retinol:NAD+ oxidoreductase (MNXR4592_i), EC 1.1.1.1, 1.1.1.105
   H(+) + NADH(2-) + retinal <-> all-trans-retinol + NAD(+)  (intracellular)
   Genes: YPDSF_1475

2. retinol: NADP+ oxidoreductase (MNXR4593_i), EC 1.1.1.-, 1.1.1.105, 1.1.1.300
   H(+) + retinal + NADPH <-> all-trans-retinol + NADP(+)  (intracellular)
   Genes: YPDSF_1475